Metabolic pathways - Salinispora tropica (part 7 of 8)
KEGG pathway stp01100
Organism: Salinispora tropica (Prokaryotes > Bacteria > Actinomycetota > Salinispora)
Genes are placed on KEGG's reference pathway by orthology. The organism may not use every step.

[Further reactions]
- (3S,5S)-3,5-Diaminohexanoate <=> (S)-5-Amino-3-oxohexanoic acid. (3S,5S)-3,5-Diaminohexanoate + H2O + NAD+ <=> (S)-5-Amino-3-oxohexanoic acid + Ammonia + NADH + H+ (R03349, EC 1.4.1.11). Catalysed by L-erythro-3,5-diaminohexanoate dehydrogenase: Strop_2263.
- (S)-5-Amino-3-oxohexanoic acid <=> L-3-Aminobutyryl-CoA. (S)-5-Amino-3-oxohexanoic acid + Acetyl-CoA <=> L-3-Aminobutyryl-CoA + Acetoacetate (R10564, EC 2.3.1.247). Catalysed by 3-keto-5-aminohexanoate cleavage enzyme: Strop_0314.
- L-3-Aminobutyryl-CoA <=> Crotonoyl-CoA. L-3-Aminobutyryl-CoA <=> Crotonoyl-CoA + Ammonia (R03030, EC 4.3.1.14). Catalysed by 3-aminobutyryl-CoA ammonia-lyase: Strop_2267.
- D-Lysine <=> (2R,5S)-2,5-Diaminohexanoate (R02852, EC 5.4.3.3). Catalysed by beta-lysine 5,6-aminomutase alpha subunit: Strop_2265; beta-lysine 5,6-aminomutase beta subunit: Strop_2266.
- L-Serine <=> Dehydroalanine. L-Serine <=> Dehydroalanine + H2O (R00590, EC 4.3.1.17). Catalysed by L-serine dehydratase: Strop_0430.
- L-Serine <=> L-Cysteine. L-Serine + Hydrogen sulfide <=> L-Cysteine + H2O (R00891, EC 4.2.1.22). Catalysed by cystathionine beta-synthase: Strop_0912.
- L-Serine <=> 5,10-Methylenetetrahydromethanopterin. L-Serine + 5,6,7,8-Tetrahydromethanopterin <=> 5,10-Methylenetetrahydromethanopterin + Glycine + H2O (R09099, EC 2.1.2.1). Catalysed by glycine hydroxymethyltransferase: Strop_2093.
- Chitin <=> N-Acetyl-D-glucosamine. Chitin + H2O <=> N-Acetyl-D-glucosamine + Chitin (R01206, EC 3.2.1.14). Catalysed by chitinase: Strop_2965, Strop_3258.
- Chitin <=> Chitobiose. Chitin + H2O <=> Chitobiose + Chitin (R02334, EC 3.2.1.14). Catalysed by chitinase: Strop_2965, Strop_3258.
- Chitobiose <=> N-Acetyl-D-glucosamine. Chitobiose + H2O <=> 2 N-Acetyl-D-glucosamine (R00022, EC 3.2.1.52). Catalysed by beta-N-acetylhexosaminidase: Strop_1199, Strop_1768, Strop_3384; hexosaminidase: Strop_3430.
- Uroporphyrinogen I <=> Coproporphyrinogen I. Uroporphyrinogen I <=> Coproporphyrinogen I + 4 CO2 (R04972, EC 4.1.1.37). Catalysed by uroporphyrinogen decarboxylase: Strop_1532.
- Protoporphyrin <=> Magnesium protoporphyrin. ATP + Protoporphyrin + Magnesium cation + H2O <=> ADP + Orthophosphate + Magnesium protoporphyrin + 2 H+ (R03877, EC 6.6.1.1). Catalysed by magnesium chelatase subunit D: Strop_2527.
- Heme <=> Heme O. Heme + H2O + trans,trans-Farnesyl diphosphate <=> Heme O + Diphosphate (R07411, EC 2.5.1.141). Catalysed by heme o synthase: Strop_3088.
- Heme O <=> Heme A. Heme O + H2O + 2 Acceptor <=> Heme A + 2 Reduced acceptor (R07412, EC 1.17.99.9). Catalysed by heme a synthase: Strop_3085.
- Hydroxyproline <=> L-1-Pyrroline-3-hydroxy-5-carboxylate. Hydroxyproline + NAD+ <=> L-1-Pyrroline-3-hydroxy-5-carboxylate + NADH + H+ (R03291, EC 1.5.1.2). Catalysed by pyrroline-5-carboxylate reductase: Strop_3266.
- Hydroxyproline <=> L-1-Pyrroline-3-hydroxy-5-carboxylate. Hydroxyproline + NADP+ <=> L-1-Pyrroline-3-hydroxy-5-carboxylate + NADPH + H+ (R03293, EC 1.5.1.2). Catalysed by pyrroline-5-carboxylate reductase: Strop_3266.
- alpha-D-Ribose 1-phosphate <=> D-Ribose 5-phosphate (R01057, EC 5.4.2.2). Catalysed by phosphoglucomutase: Strop_1701.
- UMP <=> Uridine. UMP + H2O <=> Uridine + Orthophosphate (R00963, EC 3.1.3.5). Catalysed by 5'-nucleotidase: Strop_0229; 5'-nucleotidase: Strop_3022.
- UMP <=> Uracil. UMP + Diphosphate <=> Uracil + 5-Phospho-alpha-D-ribose 1-diphosphate (R00966, EC 2.4.2.9). Catalysed by uracil phosphoribosyltransferase: Strop_0829; pyrimidine operon attenuation protein / uracil phosphoribosyltransferase: Strop_1852.
- Riboflavin <=> FMN. FMN + H2O <=> Riboflavin + Orthophosphate (R00548, EC 3.1.3.102). Catalysed by FMN hydrolase / 5-amino-6-(5-phospho-D-ribitylamino)uracil phosphatase: Strop_4225.
- Thiamin diphosphate <=> Thiamin monophosphate. Thiamin diphosphate + H2O <=> Thiamin monophosphate + Orthophosphate (R00615, EC 3.6.1.-). Catalysed by ribosome biogenesis GTPase / thiamine phosphate phosphatase: Strop_3112, Strop_3719, Strop_4194.
- Thiamin diphosphate <=> Thiamin triphosphate. Thiamin diphosphate + ADP <=> Thiamin triphosphate + AMP (R11319, EC 2.7.4.3). Catalysed by adenylate kinase: Strop_3902.
- Inositol 1-phosphate <=> myo-Inositol. Inositol 1-phosphate + H2O <=> myo-Inositol + Orthophosphate (R01185, EC 3.1.3.25). Catalysed by myo-inositol-1(or 4)-monophosphatase: Strop_1476, Strop_4390.
- myo-Inositol <=> 2,4,6/3,5-Pentahydroxycyclohexanone. myo-Inositol + NAD+ <=> 2,4,6/3,5-Pentahydroxycyclohexanone + NADH + H+ (R01183, EC 1.1.1.18). Catalysed by myo-inositol 2-dehydrogenase / D-chiro-inositol 1-dehydrogenase: Strop_2344.
- 1-Phosphatidyl-D-myo-inositol <=> Phosphatidyl-myo-inositol monomannoside. GDP-D-mannose + 1-Phosphatidyl-D-myo-inositol <=> GDP + Phosphatidyl-myo-inositol monomannoside (R12038, EC 2.4.1.345). Catalysed by phosphatidyl-myo-inositol alpha-mannosyltransferase: Strop_1788.
- Phosphatidyl-myo-inositol monomannoside <=> Triacylated phosphatidyl-myo-inositol monomannoside. Acyl-CoA + Phosphatidyl-myo-inositol monomannoside <=> CoA + Triacylated phosphatidyl-myo-inositol monomannoside (R12039, EC 2.3.1.265). Catalysed by phosphatidylinositol dimannoside acyltransferase: Strop_1787.
- Triacylated phosphatidyl-myo-inositol monomannoside <=> Triacylated phosphatidyl-myo-inositol dimannoside. GDP-D-mannose + Triacylated phosphatidyl-myo-inositol monomannoside <=> GDP + Triacylated phosphatidyl-myo-inositol dimannoside (R12041, EC 2.4.1.346). Catalysed by phosphatidyl-myo-inositol dimannoside synthase: Strop_3282.
- Phosphatidyl-myo-inositol monomannoside <=> Phosphatidyl-myo-inositol dimannoside. GDP-D-mannose + Phosphatidyl-myo-inositol monomannoside <=> GDP + Phosphatidyl-myo-inositol dimannoside (R12040, EC 2.4.1.346). Catalysed by phosphatidyl-myo-inositol dimannoside synthase: Strop_3282.
- Phosphatidyl-myo-inositol dimannoside <=> Triacylated phosphatidyl-myo-inositol dimannoside. Acyl-CoA + Phosphatidyl-myo-inositol dimannoside <=> CoA + Triacylated phosphatidyl-myo-inositol dimannoside (R12042, EC 2.3.1.265). Catalysed by phosphatidylinositol dimannoside acyltransferase: Strop_1787.
- Menaquinone <=> Menaquinol. Menaquinone + H+ + NADH <=> Menaquinol + NAD+ (R02964, EC 1.6.5.2). Catalysed by NAD(P)H dehydrogenase (quinone): Strop_1404; NAD(P)H dehydrogenase (quinone): Strop_1973.
- 2-Polyprenyl-6-methoxy-1,4-benzoquinone <=> 2-Polyprenyl-3-methyl-6-methoxy-1,4-benzoquinone. 2-Polyprenyl-6-methoxy-1,4-benzoquinone + S-Adenosyl-L-methionine <=> 2-Polyprenyl-3-methyl-6-methoxy-1,4-benzoquinone + S-Adenosyl-L-homocysteine (R08774). Catalysed by demethylmenaquinone methyltransferase / 2-methoxy-6-polyprenyl-1,4-benzoquinol methylase: Strop_4067.
- Links Ubiquinol and Ubiquinone. 2 Ubiquinol + Oxygen + 4 H+ <=> 2 Ubiquinone + 2 H2O + 4 H+ (R11325, EC 7.1.1.7). Catalysed by cytochrome bd ubiquinol oxidase subunit I: Strop_2339; cytochrome bd ubiquinol oxidase subunit II: Strop_2338.
- meso-2,6-Diaminoheptanedioate <=> UDP-N-acetylmuramoyl-L-alanyl-gamma-D-glutamyl-meso-2,6-diaminopimelate. ATP + UDP-N-acetylmuramoyl-L-alanyl-D-glutamate + meso-2,6-Diaminoheptanedioate <=> ADP + Orthophosphate + UDP-N-acetylmuramoyl-L-alanyl-gamma-D-glutamyl-meso-2,6-diaminopimelate (R02788, EC 6.3.2.13). Catalysed by UDP-N-acetylmuramoyl-L-alanyl-D-glutamate--2,6-diaminopimelate ligase: Strop_3217.
- UDP-N-acetylmuramoyl-L-alanyl-gamma-D-glutamyl-meso-2,6-diaminopimelate <=> UDP-N-acetylmuramoyl-L-alanyl-D-glutamyl-6-carboxy-L-lysyl-D-alanyl-D-alanine. ATP + UDP-N-acetylmuramoyl-L-alanyl-gamma-D-glutamyl-meso-2,6-diaminopimelate + D-Alanyl-D-alanine <=> ADP + Orthophosphate + UDP-N-acetylmuramoyl-L-alanyl-D-glutamyl-6-carboxy-L-lysyl-D-alanyl-D-alanine (R04617, EC 6.3.2.10). Catalysed by UDP-N-acetylmuramoyl-tripeptide--D-alanyl-D-alanine ligase: Strop_3216.
- UDP-N-acetylmuramoyl-L-alanyl-D-glutamyl-6-carboxy-L-lysyl-D-alanyl-D-alanine <=> Undecaprenyl-diphospho-N-acetylmuramoyl-L-alanyl-D-glutamyl-meso-2,6-diaminopimeloyl-D-alanyl-D-alanine. UDP-N-acetylmuramoyl-L-alanyl-D-glutamyl-6-carboxy-L-lysyl-D-alanyl-D-alanine + di-trans,poly-cis-Undecaprenyl phosphate <=> UMP + Undecaprenyl-diphospho-N-acetylmuramoyl-L-alanyl-D-glutamyl-meso-2,6-diaminopimeloyl-D-alanyl-D-alanine (R05630, EC 2.7.8.13). Catalysed by phospho-N-acetylmuramoyl-pentapeptide-transferase: Strop_3215.
- Undecaprenyl-diphospho-N-acetylmuramoyl-L-alanyl-D-glutamyl-meso-2,6-diaminopimeloyl-D-alanyl-D-alanine <=> Undecaprenyl-diphospho-N-acetylmuramoyl-(N-acetylglucosamine)-L-alanyl-D-glutamyl-meso-2,6-diaminopimeloyl-D-alanyl-D-alanine. Undecaprenyl-diphospho-N-acetylmuramoyl-L-alanyl-D-glutamyl-meso-2,6-diaminopimeloyl-D-alanyl-D-alanine + UDP-N-acetyl-alpha-D-glucosamine <=> Undecaprenyl-diphospho-N-acetylmuramoyl-(N-acetylglucosamine)-L-alanyl-D-glutamyl-meso-2,6-diaminopimeloyl-D-alanyl-D-alanine + UDP (R05032, EC 2.4.1.227). Catalysed by UDP-N-acetylglucosamine--N-acetylmuramyl-(pentapeptide) pyrophosphoryl-undecaprenol N-acetylglucosamine transferase: Strop_0238, Strop_3213.
- Sucrose <=> D-Glucose + D-Fructose. Sucrose + H2O <=> D-Fructose + D-Glucose (R00801, EC 3.2.1.20). Catalysed by alpha-glucosidase: Strop_0801.
- alpha,alpha-Trehalose <=> D-Glucose. alpha,alpha-Trehalose + Orthophosphate <=> D-Glucose + beta-D-Glucose 1-phosphate (R02727, EC 2.4.1.64). Catalysed by alpha,alpha-trehalose phosphorylase: Strop_0438.
- UDP-glucose <=> alpha,alpha'-Trehalose 6-phosphate. UDP-glucose + alpha-D-Glucose 6-phosphate <=> UDP + alpha,alpha'-Trehalose 6-phosphate (R02737, EC 2.4.1.15). Catalysed by trehalose 6-phosphate synthase: Strop_3271, Strop_3543.
- alpha,alpha'-Trehalose 6-phosphate <=> alpha,alpha-Trehalose. alpha,alpha'-Trehalose 6-phosphate + H2O <=> alpha,alpha-Trehalose + Orthophosphate (R02778, EC 3.1.3.12). Catalysed by trehalose 6-phosphate phosphatase: Strop_0864.
- Cellulose <=> Cellobiose. Cellulose + H2O <=> Cellulose + Cellobiose (R02886, EC 3.2.1.91). Catalysed by cellulose 1,4-beta-cellobiosidase: Strop_3602.
- Cellobiose <=> D-Glucose. Cellobiose + H2O <=> 2 D-Glucose (R00306, EC 3.2.1.21). Catalysed by beta-glucosidase: Strop_2444; beta-glucosidase: Strop_0326, Strop_1560, Strop_2958.
- Cellulose <=> Cellodextrin. Cellulose + H2O <=> Cellulose + Cellodextrin (R11307, EC 3.2.1.4). Catalysed by endoglucanase: Strop_2285, Strop_2684, Strop_2951, Strop_4424.
- Cellodextrin <=> Cellobiose. Cellodextrin + (n-2) H2O <=> (n-2) D-Glucose + Cellobiose (R02887, EC 3.2.1.21). Catalysed by beta-glucosidase: Strop_2444; beta-glucosidase: Strop_0326, Strop_1560, Strop_2958.
- Cellodextrin <=> Cellobiose (R11308, EC 3.2.1.4, 3.2.1.91). Catalysed by endoglucanase: Strop_2285, Strop_2684, Strop_2951, Strop_4424; cellulose 1,4-beta-cellobiosidase: Strop_3602.
- beta-D-Glucoside <=> D-Glucose. beta-D-Glucoside + H2O <=> D-Glucose + ROH (R03527, EC 3.2.1.21). Catalysed by beta-glucosidase: Strop_2444; beta-glucosidase: Strop_0326, Strop_1560, Strop_2958.
- D-Glucuronolactone <=> D-Glucarate. D-Glucuronolactone + NAD+ + 2 H2O <=> D-Glucarate + NADH + H+ (R02957, EC 1.2.1.3). Catalysed by aldehyde dehydrogenase (NAD+): Strop_0078, Strop_0827, Strop_2603, Strop_2840.
- O-Succinyl-L-homoserine <=> 2-Oxobutanoate. O-Succinyl-L-homoserine + H2O <=> 2-Oxobutanoate + Succinate + Ammonia (R00999, EC 2.5.1.48). Catalysed by cystathionine gamma-synthase: Strop_0920.
- O-Succinyl-L-homoserine <=> L-Homocysteine. O-Succinyl-L-homoserine + Hydrogen sulfide <=> L-Homocysteine + Succinate (R01288, EC 2.5.1.48). Catalysed by cystathionine gamma-synthase: Strop_0920.
- Adenosyl cobyrinate hexaamide <=> Adenosyl cobinamide. Adenosyl cobyrinate hexaamide + (R)-1-Aminopropan-2-ol <=> Adenosyl cobinamide + H2O (R05226, EC 3.5.1.90). Catalysed by adenosylcobinamide hydrolase: Strop_4321.
- Indole-3-acetaldehyde <=> Indole-3-acetate. Indole-3-acetaldehyde + NAD+ + H2O <=> Indole-3-acetate + NADH + H+ (R02678, EC 1.2.1.3). Catalysed by aldehyde dehydrogenase (NAD+): Strop_0078, Strop_0827, Strop_2603, Strop_2840.
- (Indol-3-yl)acetamide <=> Indole-3-acetate. (Indol-3-yl)acetamide + H2O <=> Indole-3-acetate + Ammonia (R03096, EC 3.5.1.4). Catalysed by amidase: Strop_0921, Strop_3411, Strop_3520.
- L-Formylkynurenine <=> Formylanthranilate. L-Formylkynurenine + H2O <=> Formylanthranilate + L-Alanine (R03936, EC 3.7.1.3). Catalysed by kynureninase: Strop_3530.
- Anthranilate <=> L-Kynurenine. L-Kynurenine + H2O <=> Anthranilate + L-Alanine (R00987, EC 3.7.1.3). Catalysed by kynureninase: Strop_3530.
- 3-Hydroxyanthranilate <=> Cinnavalininate. 2 3-Hydroxyanthranilate + 4 Oxygen <=> Cinnavalininate + 2 Superoxide + 2 Hydrogen peroxide + 2 H+ (R02670, EC 1.11.1.21). Catalysed by catalase-peroxidase: Strop_2054.
- Nicotinate D-ribonucleotide <=> Nicotinate. Nicotinate D-ribonucleotide + Diphosphate + ADP + Orthophosphate <=> Nicotinate + 5-Phospho-alpha-D-ribose 1-diphosphate + ATP + H2O + H+ (R01724, EC 6.3.4.21). Catalysed by nicotinate phosphoribosyltransferase: Strop_1097, Strop_2471.
- Nicotinate <=> Nicotinamide. Nicotinamide + H2O <=> Nicotinate + Ammonia (R01268, EC 3.5.1.19). Catalysed by nicotinamidase/pyrazinamidase: Strop_1096.
- Nicotinate D-ribonucleotide <=> Deamino-NAD+. Deamino-NAD+ + H2O <=> AMP + Nicotinate D-ribonucleotide (R03004, EC 3.6.1.22). Catalysed by NAD+ diphosphatase: Strop_0187, Strop_3745.
- Nicotinate D-ribonucleotide <=> Nicotinate D-ribonucleoside. Nicotinate D-ribonucleotide + H2O <=> Nicotinate D-ribonucleoside + Orthophosphate (R03346, EC 3.1.3.5). Catalysed by 5'-nucleotidase: Strop_0229; 5'-nucleotidase: Strop_3022.
- Nicotinate D-ribonucleoside <=> Nicotinate. Nicotinate D-ribonucleoside + Orthophosphate <=> Nicotinate + alpha-D-Ribose 1-phosphate + H+ (R02295, EC 2.4.2.1). Catalysed by purine-nucleoside phosphorylase: Strop_0203.
- NAD+ <=> NADP+. ATP + NAD+ <=> ADP + NADP+ (R00104, EC 2.7.1.23). Catalysed by NAD+ kinase: Strop_1702, Strop_1912.
- NAD+ <=> Nicotinamide. NAD+ + Histone N6-acetyl-L-lysine + H2O <=> Nicotinamide + Histone-L-lysine + O-Acetyl-ADP-ribose + H+ (R10633, EC 2.3.1.286). Catalysed by NAD-dependent protein deacetylase/lipoamidase: Strop_2870.
- NAD+ <=> Nicotinamide. NAD+ + Protein N6-acetyl-L-lysine + H2O <=> Nicotinamide + Protein lysine + O-Acetyl-ADP-ribose + H+ (R10634, EC 2.3.1.286). Catalysed by NAD-dependent protein deacetylase/lipoamidase: Strop_2870.
- dGDP <=> dGTP. dGTP + Pyruvate <=> dGDP + Phosphoenolpyruvate (R01858, EC 2.7.1.40). Catalysed by pyruvate kinase: Strop_3160.
- dGDP <=> dGMP. ATP + dGMP <=> ADP + dGDP (R02090, EC 2.7.4.8). Catalysed by guanylate kinase: Strop_1861.
- dCDP <=> dCMP. ATP + dCMP <=> ADP + dCDP (R01665, EC 2.7.4.25). Catalysed by CMP/dCMP kinase: Strop_1866, Strop_1929.
- Links Enzyme N6-(lipoyl)lysine + 4-Methyl-2-oxopentanoate and [Dihydrolipoyllysine-residue (2-methylpropanoyl)transferase] S-(3-methylbutanoyl)dihydrolipoyllysine. 4-Methyl-2-oxopentanoate + Enzyme N6-(lipoyl)lysine <=> [Dihydrolipoyllysine-residue (2-methylpropanoyl)transferase] S-(3-methylbutanoyl)dihydrolipoyllysine + CO2 (R01702, EC 1.2.4.4). Catalysed by 2-oxoisovalerate dehydrogenase E1 component subunit alpha: Strop_0109, Strop_2097; 2-oxoisovalerate dehydrogenase E1 component subunit beta: Strop_0108, Strop_2098; 2-oxoisovalerate dehydrogenase E1 component: Strop_3370.
- L-Alanine <=> Pyruvate. L-Alanine + NAD+ + H2O <=> Pyruvate + Ammonia + NADH + H+ (R00396, EC 1.4.1.1). Catalysed by alanine dehydrogenase: Strop_1923.
- L-Alanine <=> D-Alanine (R00401, EC 5.1.1.1). Catalysed by alanine racemase: Strop_3857.
- L-Citrulline <=> L-Arginine. L-Arginine + H2O <=> L-Citrulline + Ammonia (R00552, EC 3.5.3.6). Catalysed by arginine deiminase: Strop_4517.
- 4-Guanidinobutanamide <=> 4-Guanidinobutanoate. 4-Guanidinobutanamide + H2O <=> 4-Guanidinobutanoate + Ammonia (R03180, EC 3.5.1.4). Catalysed by amidase: Strop_0921, Strop_3411, Strop_3520.
- Indole <=> L-Tryptophan. L-Serine + Indole <=> L-Tryptophan + H2O (R00674, EC 4.2.1.20). Catalysed by tryptophan synthase alpha chain: Strop_3170; tryptophan synthase beta chain: Strop_3171; tryptophan synthase beta chain: Strop_0678.
- Pyridoxal phosphate <=> Pyridoxamine phosphate. Pyridoxamine phosphate + H2O + Oxygen <=> Pyridoxal phosphate + Ammonia + Hydrogen peroxide (R00277, EC 1.4.3.5). Catalysed by pyridoxamine 5'-phosphate oxidase: Strop_0424.
- Pyridoxamine phosphate <=> Pyridoxamine. ATP + Pyridoxamine <=> ADP + Pyridoxamine phosphate (R02493, EC 2.7.1.35). Catalysed by pyridoxine kinase: Strop_2472.
- D-Gluconic acid <=> D-Glucono-1,5-lactone. D-Glucono-1,5-lactone + H2O <=> D-Gluconic acid (R01519, EC 3.1.1.17). Catalysed by gluconolactonase: Strop_0658.
- D-Glucono-1,5-lactone <=> beta-D-Glucose. beta-D-Glucose + NAD+ <=> D-Glucono-1,5-lactone + NADH + H+ (R01520, EC 1.1.1.47). Catalysed by glucose 1-dehydrogenase: Strop_0661.
- D-Glucono-1,5-lactone <=> beta-D-Glucose. beta-D-Glucose + NADP+ <=> D-Glucono-1,5-lactone + NADPH + H+ (R01521, EC 1.1.1.47). Catalysed by glucose 1-dehydrogenase: Strop_0661.
- D-Gluconic acid <=> 6-Phospho-D-gluconate. ATP + D-Gluconic acid <=> ADP + 6-Phospho-D-gluconate (R01737, EC 2.7.1.12). Catalysed by gluconokinase: Strop_2959.
- O-Phospho-L-serine <=> L-Cysteine. O-Phospho-L-serine + Hydrogen sulfide <=> L-Cysteine + Orthophosphate (R07274, EC 2.5.1.47). Catalysed by cysteine synthase: Strop_4089.
- O-Phospho-L-serine <=> S-Sulfo-L-cysteine. O-Phospho-L-serine + Thiosulfate <=> S-Sulfo-L-cysteine + Orthophosphate (R12092, EC 2.8.5.1). Catalysed by S-sulfo-L-cysteine synthase (3-phospho-L-serine-dependent): Strop_2310.
- Androstenedione <=> Androsta-1,4-diene-3,17-dione. Androstenedione + Acceptor <=> Androsta-1,4-diene-3,17-dione + Reduced acceptor (R09884, EC 1.3.99.4). Catalysed by 3-oxosteroid 1-dehydrogenase: Strop_2629, Strop_2676.
- Androsta-1,4-diene-3,17-dione <=> 9alpha-Hydroxyandrosta-1,4-diene-3,17-dione. Androsta-1,4-diene-3,17-dione + 2 Reduced ferredoxin + 2 H+ + Oxygen <=> 9alpha-Hydroxyandrosta-1,4-diene-3,17-dione + 2 Oxidized ferredoxin + H2O (R09860, EC 1.14.15.30). Catalysed by 3-ketosteroid 9alpha-monooxygenase subunit A: Strop_2672; 3-ketosteroid 9alpha-monooxygenase subunit B: Strop_2674.
- 3-Hydroxy-9,10-secoandrosta-1,3,5(10)-triene-9,17-dione <=> 3,4-Dihydroxy-9,10-secoandrosta-1,3,5(10)-triene-9,17-dione. 3-Hydroxy-9,10-secoandrosta-1,3,5(10)-triene-9,17-dione + Reduced FMN + Oxygen <=> 3,4-Dihydroxy-9,10-secoandrosta-1,3,5(10)-triene-9,17-dione + FMN + H2O (R09819, EC 1.14.14.12). Catalysed by 3-hydroxy-9,10-secoandrosta-1,3,5(10)-triene-9,17-dione monooxygenase: Strop_2671, Strop_2720; 3-hydroxy-9,10-secoandrosta-1,3,5(10)-triene-9,17-dione monooxygenase reductase component: Strop_2668, Strop_4506.
- 3,4-Dihydroxy-9,10-secoandrosta-1,3,5(10)-triene-9,17-dione <=> 3-Hydroxy-5,9,17-trioxo-4,5:9,10-disecoandrosta-1(10),2-dien-4-oate. 3,4-Dihydroxy-9,10-secoandrosta-1,3,5(10)-triene-9,17-dione + Oxygen <=> 3-Hydroxy-5,9,17-trioxo-4,5:9,10-disecoandrosta-1(10),2-dien-4-oate (R04597, EC 1.13.11.25). Catalysed by 3,4-dihydroxy-9,10-secoandrosta-1,3,5(10)-triene-9,17-dione 4,5-dioxygenase: Strop_2669.
- 3-Hydroxy-5,9,17-trioxo-4,5:9,10-disecoandrosta-1(10),2-dien-4-oate <=> 3-[(3aS,4S,7aS)-7a-Methyl-1,5-dioxo-octahydro-1H-inden-4-yl]propanoate. 3-Hydroxy-5,9,17-trioxo-4,5:9,10-disecoandrosta-1(10),2-dien-4-oate + H2O <=> 3-[(3aS,4S,7aS)-7a-Methyl-1,5-dioxo-octahydro-1H-inden-4-yl]propanoate + (2Z,4Z)-2-Hydroxyhexa-2,4-dienoate (R09883, EC 3.7.1.17). Catalysed by 4,5:9,10-diseco-3-hydroxy-5,9,17-trioxoandrosta-1(10),2-diene-4-oate hydrolase: Strop_2670.
- 3-[(3aS,4S,7aS)-7a-Methyl-1,5-dioxo-octahydro-1H-inden-4-yl]propanoate <=> 3-[(3aS,4S,7aS)-7a-Methyl-1,5-dioxo-octahydro-1H-inden-4-yl]propanoyl-CoA. ATP + 3-[(3aS,4S,7aS)-7a-Methyl-1,5-dioxo-octahydro-1H-inden-4-yl]propanoate + CoA <=> AMP + Diphosphate + 3-[(3aS,4S,7aS)-7a-Methyl-1,5-dioxo-octahydro-1H-inden-4-yl]propanoyl-CoA (R10769, EC 6.2.1.41). Catalysed by HIP---CoA ligase: Strop_2660.
- Thymine <=> Thymidine. Thymidine + Orthophosphate <=> Thymine + 2-Deoxy-D-ribose 1-phosphate (R01570, EC 2.4.2.4). Catalysed by thymidine phosphorylase: Strop_0812.
- Thymidine <=> dTMP. ATP + Thymidine <=> ADP + dTMP (R01567, EC 2.7.1.21). Catalysed by thymidine kinase: Strop_2343.
- Thymidine <=> dTMP. dTMP + H2O <=> Thymidine + Orthophosphate (R01569, EC 3.1.3.5). Catalysed by 5'-nucleotidase: Strop_0229; 5'-nucleotidase: Strop_3022.
- 7,8-Diaminononanoate <=> 8-Amino-7-(carboxyamino)nonanoate. 7,8-Diaminononanoate + CO2 <=> 8-Amino-7-(carboxyamino)nonanoate (R12933, EC 6.3.3.3). Catalysed by dethiobiotin synthetase: Strop_1571.
- 3-Oxopimeloyl-CoA <=> Glutaryl-CoA. 3-Oxopimeloyl-CoA + CoA <=> Glutaryl-CoA + Acetyl-CoA (R05586, EC 2.3.1.16). Catalysed by acetyl-CoA acyltransferase: Strop_1527, Strop_2608, Strop_2613, Strop_4479.
- Biotin <=> Biotinyl-5'-AMP. ATP + Biotin <=> Diphosphate + Biotinyl-5'-AMP (R01074, EC 6.3.4.15). Catalysed by BirA family transcriptional regulator, biotin operon repressor / biotin---[acetyl-CoA-carboxylase] ligase: Strop_0857.
- Biotinyl-5'-AMP <=> Holo-[carboxylase]. Biotinyl-5'-AMP + Apo-[carboxylase] <=> AMP + Holo-[carboxylase] (R05145, EC 6.3.4.15). Catalysed by BirA family transcriptional regulator, biotin operon repressor / biotin---[acetyl-CoA-carboxylase] ligase: Strop_0857.
- HCO3- <=> CO2. HCO3- + H+ <=> CO2 + H2O (R10092, EC 4.2.1.1). Catalysed by carbonic anhydrase: Strop_0442.
- Starch <=> Dextrin. Starch <=> Dextrin + Maltose (R02112, EC 3.2.1.1). Catalysed by alpha-amylase: Strop_2001, Strop_2686.
- Maltodextrin <=> Maltose. Maltodextrin + H2O <=> Maltose (R11262, EC 3.2.1.1). Catalysed by alpha-amylase: Strop_2001, Strop_2686.
- Maltose <=> D-Glucose. Maltose + H2O <=> 2 D-Glucose (R00028, EC 3.2.1.20). Catalysed by alpha-glucosidase: Strop_0801.
- 4a-Hydroxytetrahydrobiopterin <=> Dihydrobiopterin. 4a-Hydroxytetrahydrobiopterin <=> Dihydrobiopterin + H2O (R04734, EC 4.2.1.96). Catalysed by 4a-hydroxytetrahydrobiopterin dehydratase: Strop_3771.
- Naringenin <=> Naringenin 7-O-beta-D-glucoside. Naringenin 7-O-beta-D-glucoside + H2O <=> Naringenin + beta-D-Glucose (R13081, EC 3.2.1.21). Catalysed by beta-glucosidase: Strop_2444; beta-glucosidase: Strop_0326, Strop_1560, Strop_2958.
- (S)-4-Hydroxymandelonitrile <=> Dhurrin. Dhurrin + H2O <=> (S)-4-Hydroxymandelonitrile + beta-D-Glucose (R10035, EC 3.2.1.21). Catalysed by beta-glucosidase: Strop_2444; beta-glucosidase: Strop_0326, Strop_1560, Strop_2958.
- Sphinganine 1-phosphate <=> Ethanolamine phosphate. Sphinganine 1-phosphate <=> Ethanolamine phosphate + Hexadecanal (R02464, EC 4.1.2.27). Catalysed by sphinganine-1-phosphate aldolase: Strop_0389.
- Reduced FMN <=> FMN. Reduced FMN + NADP+ <=> FMN + NADPH + H+ (R05706, EC 1.5.1.38). Catalysed by FMN reductase: Strop_2834, Strop_3042.
- Reduced FMN <=> Dimethylbenzimidazole. Reduced FMN + Oxygen <=> Dimethylbenzimidazole + D-Erythrose 4-phosphate + H2O (R09083, EC 1.13.11.79). Catalysed by 5,6-dimethylbenzimidazole synthase: Strop_4448.
- Reduced FMN <=> Prenylated FMNH2. Dimethylallyl phosphate + Reduced FMN <=> Prenylated FMNH2 + Orthophosphate (R11225, EC 2.5.1.129). Catalysed by flavin prenyltransferase: Strop_4092.
- S-(Hydroxymethyl)glutathione <=> S-Formylglutathione. S-(Hydroxymethyl)glutathione + NAD+ <=> S-Formylglutathione + NADH + H+ (R06983, EC 1.1.1.284). Catalysed by S-(hydroxymethyl)glutathione dehydrogenase / alcohol dehydrogenase: Strop_2600.
- D-Galacturonate <=> D-Galactaro-1,5-lactone. D-Galacturonate + NAD+ <=> D-Galactaro-1,5-lactone + NADH + H+ (R10841, EC 1.1.1.203). Catalysed by uronate dehydrogenase: Strop_1140.
- dTDP-3-amino-2,3,6-trideoxy-C-methyl-D-erythro-hexopyranos-4-ulose <=> dTDP-L-4-oxovancosamine (R06628, EC 5.1.3.-). Catalysed by 5-epimerase: Strop_2217.
- 5-Oxoproline <=> L-Glutamate. ATP + 5-Oxoproline + 2 H2O <=> ADP + Orthophosphate + L-Glutamate (R00251, EC 3.5.2.9). Catalysed by 5-oxoprolinase (ATP-hydrolysing) subunit A: Strop_0099.
- Propanoate <=> Propanoyl-CoA. ATP + Propanoate + CoA <=> AMP + Diphosphate + Propanoyl-CoA (R00925, EC 6.2.1.1). Catalysed by acetyl-CoA synthetase: Strop_4043.
- Propanoate <=> Propanoyl phosphate. ATP + Propanoate <=> ADP + Propanoyl phosphate (R01353, EC 2.7.2.1). Catalysed by acetate kinase: Strop_3693.
- D-Tagatose 6-phosphate <=> D-Tagatose 1,6-bisphosphate. D-Tagatose 6-phosphate + ATP <=> D-Tagatose 1,6-bisphosphate + ADP (R03236, EC 2.7.1.11). Catalysed by ATP-dependent phosphofructokinase / diphosphate-dependent phosphofructokinase: Strop_3267.
- myo-Inositol 4-phosphate <=> myo-Inositol. myo-Inositol 4-phosphate + H2O <=> myo-Inositol + Orthophosphate (R01186, EC 3.1.3.25). Catalysed by myo-inositol-1(or 4)-monophosphatase: Strop_1476, Strop_4390.
- 4-Aminobutyraldehyde <=> 4-Aminobutanoate. 4-Aminobutyraldehyde + NADP+ + H2O <=> 4-Aminobutanoate + NADPH + H+ (R01986, EC 1.2.1.3). Catalysed by aldehyde dehydrogenase (NAD+): Strop_0078, Strop_0827, Strop_2603, Strop_2840.
- 4-Aminobutyraldehyde <=> 4-Aminobutanoate. 4-Aminobutyraldehyde + NAD+ + H2O <=> 4-Aminobutanoate + NADH + H+ (R02549, EC 1.2.1.3). Catalysed by aldehyde dehydrogenase (NAD+): Strop_0078, Strop_0827, Strop_2603, Strop_2840.
- 3,4-Dihydroxymandelaldehyde <=> 3,4-Dihydroxyphenylethyleneglycol. 3,4-Dihydroxyphenylethyleneglycol + NAD+ <=> 3,4-Dihydroxymandelaldehyde + NADH + H+ (R04880, EC 1.1.1.1). Catalysed by S-(hydroxymethyl)glutathione dehydrogenase / alcohol dehydrogenase: Strop_2600.
- L-Glutamate 5-semialdehyde <=> L-Glutamate. L-Glutamate 5-semialdehyde + NAD+ + H2O <=> L-Glutamate + NADH + H+ (R00245, EC 1.2.1.88). Catalysed by 1-pyrroline-5-carboxylate dehydrogenase: Strop_0978.
- 3'-Phosphoadenylyl sulfate <=> Adenylyl sulfate. 3'-Phosphoadenylyl sulfate + H2O <=> Adenylyl sulfate + Orthophosphate (R00508, EC 3.1.3.7). Catalysed by 3'(2'), 5'-bisphosphate nucleotidase: Strop_0792; bifunctional oligoribonuclease and PAP phosphatase NrnA: Strop_1373.
- UDP-L-arabinose <=> UDP-L-arabinofuranose (R09009, EC 5.4.99.9). Catalysed by UDP-galactopyranose mutase: Strop_1637.
- sn-Glycerol 3-phosphate <=> Glycerol. sn-Glycerol 3-phosphate + H2O <=> Glycerol + Orthophosphate (R00841, EC 3.1.3.21). Catalysed by glycerol-1-phosphatase: Strop_1907.
- sn-Glycerol 3-phosphate <=> Glycerone phosphate. sn-Glycerol 3-phosphate + NAD+ <=> Glycerone phosphate + NADH + H+ (R00842, EC 1.1.1.94). Catalysed by glycerol-3-phosphate dehydrogenase (NAD(P)+): Strop_1266.
- sn-Glycerol 3-phosphate <=> Glycerone phosphate. sn-Glycerol 3-phosphate + NADP+ <=> Glycerone phosphate + NADPH + H+ (R00844, EC 1.1.1.94). Catalysed by glycerol-3-phosphate dehydrogenase (NAD(P)+): Strop_1266.
- sn-Glycerol 3-phosphate <=> Glycerol. ATP + Glycerol <=> ADP + sn-Glycerol 3-phosphate (R00847, EC 2.7.1.30). Catalysed by glycerol kinase: Strop_0494, Strop_0497, Strop_2463.
- sn-Glycerol 3-phosphate <=> Glycerone phosphate. sn-Glycerol 3-phosphate + FAD <=> Glycerone phosphate + FADH2 (R00848, EC 1.1.5.3). Catalysed by glycerol-3-phosphate dehydrogenase: Strop_0272, Strop_0493, Strop_2576.
- Acylglycerone phosphate <=> O-Alkylglycerone phosphate. Acylglycerone phosphate + Long-chain alcohol <=> O-Alkylglycerone phosphate + Long-chain acid anion (R04311, EC 2.5.1.26). Catalysed by alkyldihydroxyacetonephosphate synthase: Strop_2577, Strop_3120.
- 1,2-Diacyl-sn-glycerol <=> Phosphatidate. ATP + 1,2-Diacyl-sn-glycerol <=> ADP + Phosphatidate (R02240, EC 2.7.1.107). Catalysed by diacylglycerol kinase (ATP): Strop_2254.
- 1,2-Diacyl-sn-glycerol <=> 3-D-Glucosyl-1,2-diacylglycerol. UDP-glucose + 1,2-Diacyl-sn-glycerol <=> UDP + 3-D-Glucosyl-1,2-diacylglycerol (R02689, EC 2.4.1.315). Catalysed by processive 1,2-diacylglycerol beta-glucosyltransferase: Strop_0647.
- 3-D-Glucosyl-1,2-diacylglycerol <=> Diglucosyldiacylglycerol. 3-D-Glucosyl-1,2-diacylglycerol + UDP-glucose <=> Diglucosyldiacylglycerol + UDP (R04377, EC 2.4.1.315). Catalysed by processive 1,2-diacylglycerol beta-glucosyltransferase: Strop_0647.
- N-Acetyl-D-glucosamine 6-phosphate <=> D-Glucosamine 6-phosphate. N-Acetyl-D-glucosamine 6-phosphate + H2O <=> D-Glucosamine 6-phosphate + Acetate (R02059, EC 3.5.1.25). Catalysed by N-acetylglucosamine-6-phosphate deacetylase: Strop_0245.
- Globotriaosylceramide <=> Globoside. H2O + Globoside <=> N-Acetyl-D-galactosamine + Globotriaosylceramide (R05963, EC 3.2.1.52). Catalysed by hexosaminidase: Strop_3430.
- GM3 <=> GM2. GM2 + H2O <=> GM3 + N-Acetyl-D-galactosamine (R06004, EC 3.2.1.52). Catalysed by hexosaminidase: Strop_3430.
- CDP-diacylglycerol <=> Phosphatidylglycerophosphate. CDP-diacylglycerol + sn-Glycerol 3-phosphate <=> CMP + Phosphatidylglycerophosphate (R01801, EC 2.7.8.5). Catalysed by CDP-diacylglycerol---glycerol-3-phosphate 3-phosphatidyltransferase: Strop_1397.
- CDP-diacylglycerol + Phosphatidylglycerol <=> Cardiolipin. Phosphatidylglycerol + CDP-diacylglycerol <=> Cardiolipin + CMP (R02030, EC 2.7.8.41). Catalysed by cardiolipin synthase (CMP-forming): Strop_2387, Strop_2928.
- D-Glucose 6-phosphate <=> D-Glucose. ATP + D-Glucose <=> ADP + D-Glucose 6-phosphate (R00299, EC 2.7.1.2). Catalysed by glucokinase: Strop_0246, Strop_1268, Strop_3274, Strop_4333.
